One subsystem of MIT1002_union_SEED_model (C-CoMP-STC/GEM-mit1002), a genome-scale metabolic model of Alteromonas macleodii: 4 reactions and 7 genes.
The model file names no subsystems; reactions are grouped by the subsystem or pathway that their identifiers have in BiGG, VMH, KEGG or MetaCyc, so a group may be only a fragment of its pathway.

1. 3-Cresol,NADPH:oxogen oxidoreductase (2-hydroxylating), EC 1.14.13.7
   NADPH + O2 + H+ + m-Cresol -> H2O + NADP + 3-Methylcatechol  (cytosol_0)
   Genes: MIT1002_02092 or MIT1002_02088 or MIT1002_02089

2. Toluene,NADPH:oxogen oxidoreductase (2-hydroxylating), EC 1.14.13.7
   NADPH + O2 + H+ + Toluol -> H2O + NADP + o-Cresol  (cytosol_0)
   Genes: MIT1002_02090 or MIT1002_02089 or MIT1002_02091 or MIT1002_02088 or MIT1002_02087 or MIT1002_02092

3. o-Cresol,NADPH:oxogen oxidoreductase (2-hydroxylating), EC 1.14.13.7
   NADPH + O2 + H+ + o-Cresol -> H2O + NADP + 3-Methylcatechol  (cytosol_0)
   Genes: MIT1002_02087 or MIT1002_02088 or MIT1002_02091 or MIT1002_02090 or MIT1002_02089 or MIT1002_02092

4. (3S)-3-Hydroxyacyl-CoA:NAD+ oxidoreductase, EC 1.1.1.35
   NAD + (Hydroxymethylphenyl)succinyl-CoA <-> NADH + H+ + Benzoylsuccinyl-CoA  (cytosol_0)
   Genes: MIT1002_01862

Subsystem: Toluene degradation